One subsystem of Path2Models BMID000000140384, a genome-scale metabolic model of Mycobacterium africanum (strain GM041182): 3 reactions.
The model assigns no subsystems; reactions are grouped by the KEGG pathway of their KEGG reaction, so a group may be only a fragment of its pathway. Arrows are two-way because the pipeline did not curate directions.

1. R06696
   H2O + Dihydrokalafungin <-> dioxygen + 5-Deoxodihydrokalafungin  (intracellular)
   KEGG R06696

2. R09308, EC 4.2.1.-
   H2O + (S)-DNPA <-> 2-((1R,3S),-1',9'-dihydroxy-1'-methyl-10'-oxo-3',4',5',10'-tetrahydro-1H-benzo[g]isochromen-3'-yl)acetate  (intracellular)
   KEGG R09308

3. R09307
   (S)-4-(3'-acetyl-5'-hydroxy-4'-oxo-1',4'-dihydronapthalen-2'-yl)-3-hydroxybutanoate <-> 2-((1R,3S),-1',9'-dihydroxy-1'-methyl-10'-oxo-3',4',5',10'-tetrahydro-1H-benzo[g]isochromen-3'-yl)acetate  (intracellular)
   KEGG R09307

Subsystem: Biosynthesis of type II polyketide products